GCF_964063385.1_Latilactobacillus_curvatus_J116_protein_gapfilled_noO2_appliedMedium (Shinzen31/models_gapfilled): Peptidoglycan biosynthesis
Organism: an organism or community that the file does not name
9 reactions and 6 genes.
The model file names no subsystems; reactions are grouped by the subsystem or pathway that their identifiers have in BiGG, VMH, KEGG or MetaCyc, so a group may be only a fragment of its pathway.

- Bactoprenyl diphosphate → Undecaprenyl-diphospho-N-acetylmuramoyl--N-acetylglucosamine-L-ala-D-glu-meso-2-6-diaminopimeloyl-D-ala-D-ala in the cytosol. [poly-N-acetyl-D-glucosaminyl-(1->4)-(N-acetyl-D-muramoylpentapeptide)]-diphosphoundecaprenol:[N-acetyl-D-glucosaminyl-(1->4)-N-acetyl-D-muramoylpentapeptide]-diphosphoundecaprenol polysaccharidetransferase (EC 2.4.1.129), no gene assigned.
- UDP-N-acetylglucosamine + Undecaprenyl-diphospho-N-acetylmuramoyl-L-alanyl-D-glutamyl-meso-2-6-diaminopimeloyl-D-alanyl-D-alanine ⇌ Undecaprenyl-diphospho-N-acetylmuramoyl--N-acetylglucosamine-L-ala-D-glu-meso-2-6-diaminopimeloyl-D-ala-D-ala + UDP in the cytosol. UDP-N-acetyl-D-glucosamine:undecaprenyl-diphospho-N-acetylmuramoyl-L-alanyl-gamma-D-glutamyl-meso-2,6-diaminopimeloyl-D-alanyl-D-alanine 4-beta-N-acetylglucosaminlytransferase (EC 2.4.1.227), encoded by WP_076787707.1.
- H2O + Bactoprenyl diphosphate → Phosphate + 2 H+ + Undecaprenylphosphate in the cytosol. Undecaprenyl-diphosphate phosphohydrolase (EC 3.6.1.27), encoded by WP_035186127.1.
- Undecaprenylphosphate + UDPMurAc(oyl-L-Ala-D-gamma-Glu-L-Lys-D-Ala-D-Ala) ⇌ UMP + MurAc(oyl-L-Ala-D-gamma-Glu-L-Lys-D-Ala-D-Ala)-diphospho- undecaprenol in the cytosol. UDPMurAc(oyl-L-Ala-D-gamma-Glu-L-Lys-D-Ala-D-Ala):undecaprenyl-phosphate phospho-N-acetylmuramoyl-pentapeptide-transferase (EC 2.7.8.13), encoded by WP_076787711.1.
- UDP-N-acetylmuramoyl-L-alanyl-D-glutamyl-6-carboxy-L-lysyl-D-alanyl- D-alanine + Undecaprenylphosphate ⇌ UMP + Undecaprenyl-diphospho-N-acetylmuramoyl-L-alanyl-D-glutamyl-meso-2-6-diaminopimeloyl-D-alanyl-D-alanine in the cytosol. UDP-N-acetylmuramoyl-L-alanyl-gamma-D-glutamyl-meso-2,6-diaminopimeloyl-D-alanyl-D-alanine:undecaprenyl-phosphate phospho-N-acetylmuramoyl-pentapeptide-transferase (EC 2.7.8.13), encoded by WP_076787711.1.
- UDP-N-acetylglucosamine + MurAc(oyl-L-Ala-D-gamma-Glu-L-Lys-D-Ala-D-Ala)-diphospho- undecaprenol ⇌ UDP + Undecaprenyl-diphospho-N-acetylmuramoyl-(N-acetylglucosamine)-L-alanyl-gamma-D-glutamyl-L-lysyl-D-alanyl-D-alanine in the cytosol. UDP-N-acetyl-D-glucosamine:N-acetyl-alpha-D-muramyl(oyl-L-Ala-gamma-D-Glu-L-Lys-D-Ala-D-Ala)-diphosphoundecaprenol 4-beta-N-acetylglucosaminlytransferase (EC 2.4.1.227), encoded by WP_076787707.1.
- Undecaprenyl-diphospho-N-acetylmuramoyl-(N-acetylglucosamine)-L-alanyl-gamma-D-glutamyl-L-lysyl-D-alanyl-D-alanine + ATP + NH3 → Undecaprenyl-diphospho-N-acetylmuramoyl-(N-acetylglucosamine)-L-alanyl-D-isoglutaminyl-L-lysyl-D-alanyl-D-alanine + ADP + Phosphate + H+ in the cytosol. Undecaprenyl-diphospho-N-acetylmuramoyl-(N-acetylglucosamine)-L-alanyl-gamma-D-glutamyl-L-lysyl-D-alanyl-D-alanine:ammonia ligase (ADP-forming) (EC 6.3.5.-), encoded by WP_076786736.1.
- UDP-N-acetylmuramoyl-L-alanyl-gamma-D-glutamyl-L-lysine + ATP + Ala-Ala → ADP + Phosphate + H+ + UDPMurAc(oyl-L-Ala-D-gamma-Glu-L-Lys-D-Ala-D-Ala) in the cytosol. UDP-N-acetylmuramoyl-L-alanyl-D-glutamyl-L-lysine:alanyl-D-alanine (EC 6.3.2.10), encoded by WP_076786590.1.
- ATP + L-Lysine + UDP-N-acetylmuramoyl-L-alanyl-D-glutamate → UDP-N-acetylmuramoyl-L-alanyl-D-glutamyl-L-lysine + ADP + Phosphate + H+ in the cytosol. UDP-N-acetylmuramoyl-L-alanyl-D-glutamate:L-lysine gamma-ligase (ADP-forming) (EC 6.3.2.7), encoded by WP_076787479.1.